KBase model GCF_900087055.1: Terpenoid backbone biosynthesis
Organism: Plesiomonas shigelloides
12 reactions and 8 genes.
The model file names no subsystems; reactions are grouped by the subsystem or pathway that their identifiers have in BiGG, VMH, KEGG or MetaCyc, so a group may be only a fragment of its pathway.

1. dimethyallyl diphosphate:NADP+ oxidoreductase (rxn04996_c0), EC 1.17.1.2
   NADPH + H+ + 1-Hydroxy-2-methyl-2-butenyl 4-diphosphate -> H2O + NADP + DMAPP  (cytosol)
   Genes: NCTC7364_RS12670

2. Dimethylallyl-diphosphate:isopentenyl-diphosphate (rxn01213_c0), EC 2.5.1.1
   Isopentenyldiphosphate + DMAPP -> PPi + H+ + Geranyldiphosphate  (cytosol)
   Genes: NCTC7364_RS13205 and NCTC7364_RS11195

3. Geranyl-diphosphate:isopentenyl-diphosphate geranyltrans-transferase (rxn01466_c0), EC 2.5.1.10
   Isopentenyldiphosphate + Geranyldiphosphate -> PPi + H+ + Farnesyldiphosphate  (cytosol)
   Genes: NCTC7364_RS11195 and NCTC7364_RS13205

4. trans,trans-Farnesyl-diphosphate:isopentenyl-diphosphate farnesyltranstransferase (rxn01486_c0), EC 2.5.1.29
   Isopentenyldiphosphate + Farnesyldiphosphate -> PPi + H+ + Geranylgeranyl diphosphate  (cytosol)
   Genes: NCTC7364_RS13205

5. Undecaprenyl diphosphate synthase (rxn09345_c0), EC 2.5.1.31
   8 Isopentenyldiphosphate + Farnesyldiphosphate <-> 8 PPi + 8 H+ + Bactoprenyl diphosphate  (cytosol)
   Genes: NCTC7364_RS12185

6. 1-Deoxy-D-xylulose-5-phosphate isomeroreductase (rxn03958_c0), EC 1.1.1.267
   NADP + 2-C-methyl-D-erythritol4-phosphate <-> NADPH + H+ + 1-deoxy-D-xylulose5-phosphate  (cytosol)
   Genes: NCTC7364_RS12190

7. 1-hydroxy-2-methyl-2-(E)-butenyl 4-diphosphate reductase (dmpp) (rxn08352_c0), EC 1.17.1.2
   NADH + H+ + 1-Hydroxy-2-methyl-2-butenyl 4-diphosphate -> H2O + NAD + DMAPP  (cytosol)
   Genes: NCTC7364_RS12670

8. isopentenyl-diphosphate:NAD+ oxidoreductase (rxn08756_c0), EC 1.17.1.2
   NADH + H+ + 1-Hydroxy-2-methyl-2-butenyl 4-diphosphate -> H2O + NAD + Isopentenyldiphosphate  (cytosol)
   Genes: NCTC7364_RS12670

9. CTP: 2-C-Methyl-D-erythritol 4-phosphate cytidylyltransferase (rxn03907_c0), EC 2.7.7.60
   CTP + 2-C-methyl-D-erythritol4-phosphate <-> PPi + 4--cytidine5-diphospho-2-C-methyl-D-erythritol  (cytosol)
   Genes: NCTC7364_RS11495

10. ATP:4-(Cytidine 5'-diphospho)-2-C-methyl-D-erythritol 2-phosphotransferase (rxn03908_c0), EC 2.7.1.148
   ATP + 4--cytidine5-diphospho-2-C-methyl-D-erythritol <-> ADP + H+ + 2-phospho-4--cytidine5-diphospho-2-C-methyl-D-erythritol  (cytosol)
   Genes: NCTC7364_RS04965

11. 2-Phospho-4-(cytidine 5'-diphospho)-2-C-methyl-D-erythritol CMP-lyase (cyclizing) (rxn03910_c0), EC 4.6.1.12
   2-phospho-4--cytidine5-diphospho-2-C-methyl-D-erythritol <-> CMP + 2-C-methyl-D-erythritol2-4-cyclodiphosphate  (cytosol)
   Genes: NCTC7364_RS11490

12. isopentenyl-diphosphate:NAD(P)+ oxidoreductase (rxn04113_c0), EC 1.17.1.2
   NADPH + H+ + 1-Hydroxy-2-methyl-2-butenyl 4-diphosphate -> H2O + NADP + Isopentenyldiphosphate  (cytosol)
   Genes: NCTC7364_RS12670

Genes: NCTC7364_RS12670, NCTC7364_RS13205, NCTC7364_RS12190, NCTC7364_RS11490, NCTC7364_RS04965, NCTC7364_RS11495, NCTC7364_RS11195, NCTC7364_RS12185